Histidine metabolism in Corynebacterium propinquum DSM 44285
Subsystem of AGORA 1.03 Corynebacterium propinquum DSM 44285, a genome-scale metabolic model of Corynebacterium propinquum DSM 44285. It holds 16 reactions and 23 genes.

- ATP + 5-Phospho-alpha-D-ribose 1-diphosphate => Diphosphate + 1-(5-Phosphoribosyl)-ATP in the cytosol. ATP phosphoribosyltransferase (EC 2.4.2.17), encoded by 1121367.3.peg.347 or 1121367.3.peg.61.
- H2O + 1-(5-Phosphoribosyl)-ATP => H+ + Diphosphate + 1-(5-Phosphoribosyl)-AMP in the cytosol. phosphoribosyl-ATP pyrophosphatase (EC 3.6.1.31), encoded by g.29586.CDS.264 and g.29586.CDS.338.
- H2O + 1-(5-Phosphoribosyl)-AMP => 1-(5-Phosphoribosyl)-5-[(5-phosphoribosylamino)methylideneamino]imidazole-4-carboxamide in the cytosol. phosphoribosyl-AMP cyclohydrolase (EC 3.5.4.19), encoded by g.29586.CDS.338 and g.29586.CDS.264.
- 1-(5-Phosphoribosyl)-5-[(5-phosphoribosylamino)methylideneamino]imidazole-4-carboxamide <=> 5-[(5-phospho-1-deoxyribulos-1-ylamino)methylideneamino]-1-(5-phosphoribosyl)imidazole-4-carboxamide in the cytosol. 1-(5-phosphoribosyl)-5-[(5-phosphoribosylamino)methylideneamino)imidazole-4-carboxamide isomerase (EC 5.3.1.16), encoded by g.29586.CDS.626.
- L-glutamine + 5-[(5-phospho-1-deoxyribulos-1-ylamino)methylideneamino]-1-(5-phosphoribosyl)imidazole-4-carboxamide => 5-Amino-1-(5-Phospho-D-ribosyl)imidazole-4-carboxamide + D-erythro-1-(Imidazol-4-yl)glycerol 3-phosphate + L-glutamate(1-) + H+ in the cytosol. Imidazole-glycerol-3-phosphate synthase (EC 2.4.2.-, 4.1.3.-, 4.3.2.), encoded by 1121367.3.peg.348.
- D-erythro-1-(Imidazol-4-yl)glycerol 3-phosphate => H2O + 3-(Imidazol-4-yl)-2-oxopropyl phosphate in the cytosol. imidazoleglycerol-phosphate dehydratase (EC 4.2.1.19), encoded by 1121367.3.peg.351.
- 2-Oxoglutarate + L-Histidinol phosphate <=> L-glutamate(1-) + 3-(Imidazol-4-yl)-2-oxopropyl phosphate in the cytosol. Histidinol-phosphate aminotransferase (EC 2.6.1.9), encoded by 1121367.3.peg.352.
- H2O + L-Histidinol phosphate => L-Histidinol + phosphate in the cytosol. histidinol-phosphatase (EC 3.1.3.15), encoded by 1121367.3.peg.1566.
- H2O + L-Histidinol + 2 NAD+ => 3 H+ + L-histidine + 2 NADH in the cytosol. histidinol dehydrogenase (EC 1.1.1.23), encoded by 1121367.3.peg.353 or 1121367.3.peg.62.
- L-histidine => Ammonium + Urocanate in the cytosol. Histidase, encoded by g.29586.CDS.1390.
- H2O + Urocanate => 4-Imidazolone-5-propanoate in the cytosol. Urocanase (EC 4.2.1.49), encoded by g.29586.CDS.1392.
- 4-Imidazolone-5-propanoate + H2O => N-Formimidoyl-L-glutamate + H+ in the cytosol. Imidazolonepropionase (EC 3.5.2, 3.5.2.7), encoded by g.29586.CDS.1221.
- N-Formimidoyl-L-glutamate + H2O + H+ => Formamide + L-glutamate(1-) in the cytosol. formimidoylglutamase (EC 3.5.3.8), encoded by (g.29586.CDS.76 or g.29586.CDS.1073) or g.29586.CDS.1797.
- L-Histidinol + NAD+ <=> H+ + L-Histidinal + NADH in the cytosol. L-histidinol:NAD+ oxidoreductase, encoded by g.29586.CDS.43 or g.29586.CDS.43.
- H2O + L-Histidinal + NAD+ => 2 H+ + L-histidine + NADH in the cytosol. L-histidinal:NAD+ oxidoreductase, encoded by g.29586.CDS.43 or g.29586.CDS.43.
- H2O + imidazole-4-acetaldehyde + NAD+ => 2 H+ + imidazol-4-ylacetate + NADH in the cytosol. Imidazole Acetaldeyde Dehydrogenase (EC 1.2.1.3), encoded by g.29586.CDS.1188 or g.29586.CDS.1507 or g.29586.CDS.2065 or g.29586.CDS.54 or g.29586.CDS.554.